fatty acid elongation -- saturated in an organism or community that the file does not name
Subsystem of Cecum.out.p_ctg.gfa.seq.fa.len.linear.fa.bin.852 (ParkinsonLab/ChickenGIT_modeling), a genome-scale metabolic model of an organism or community that the file does not name. It holds 40 reactions and 2 genes.

1. Butyryl-[acyl-carrier protein]:malonyl-CoA C-acyltransferase(decarboxylating, oxoacyl- and enoyl-reducing) (rxn05322_c0), EC 2.3.1.85, 2.3.1.86
   H+ + NADH + But-2-enoyl-[acyl-carrier protein] => NAD + Butyryl-ACP  (cytosol)
   Genes: sequence_4_156228_157802

2. butyryl-[acyl-carrier protein]:malonyl-[acyl-carrier-protein] C-acyltransferase (decarboxylating) (rxn05346_c0), EC 2.3.1.179, 2.3.1.41
   H+ + Butyryl-ACP + Malonyl-acyl-carrierprotein- => CO2 + 3-Oxohexanoyl-[acp] + ACP  (cytosol)
   Genes: sequence_4_154916_156139 or sequence_4_156228_157802

3. (3R)-3-Hydroxyhexanoyl-[acyl-carrier-protein]:NADP+ oxidoreductase (rxn05337_c0), EC 2.3.1.85, 2.3.1.86
   NADP + D-3-Hydroxyhexanoyl-[acp] <=> H+ + NADPH + 3-Oxohexanoyl-[acp]  (cytosol)
   Genes: sequence_4_156228_157802

4. Dodecanoyl-[acyl-carrier protein]:malonyl-CoA C-acyltransferase(decarboxylating, oxoacyl- and enoyl-reducing) (rxn05324_c0), EC 2.3.1.85, 2.3.1.86
   H+ + NADH + (2E)-Dodecenoyl-[acp] => NAD + Dodecanoyl-ACP  (cytosol)
   Genes: sequence_4_156228_157802

5. dodecanoyl-[acyl-carrier-protein]:malonyl-[acyl-carrier-protein] C-acyltransferase (decarboxylating) (rxn05345_c0), EC 2.3.1.179, 2.3.1.41
   H+ + Dodecanoyl-ACP + Malonyl-acyl-carrierprotein- => CO2 + 3-oxotetradecanoyl-acp + ACP  (cytosol)
   Genes: sequence_4_154916_156139 or sequence_4_156228_157802

6. (3R)-3-Hydroxytetradecanoyl-[acyl-carrier-protein]:NADP+ oxidoreductase (rxn05342_c0), EC 2.3.1.85, 2.3.1.86
   NADP + HMA <=> H+ + NADPH + 3-oxotetradecanoyl-acp  (cytosol)
   Genes: sequence_4_156228_157802

7. (3R)-3-Hydroxybutanoyl-[acyl-carrier-protein] hydro-lyase (rxn05330_c0), EC 2.3.1.85, 2.3.1.86
   D-3-Hydroxyhexanoyl-[acp] <=> H2O + (2E)-Hexenoyl-[acp]  (cytosol)
   Genes: sequence_4_156228_157802

8. Hexanoyl-[acyl-carrier protein]:malonyl-CoA C-acyltransferase(decarboxylating, oxoacyl- and enoyl-reducing) (rxn05326_c0), EC 2.3.1.85, 2.3.1.86
   H+ + NADH + (2E)-Hexenoyl-[acp] => NAD + Hexanoyl-ACP  (cytosol)
   Genes: sequence_4_156228_157802

9. hexanoyl-[acyl-carrier protein]:malonyl-[acyl-carrier-protein] C-acyltransferase (decarboxylating) (rxn05350_c0), EC 2.3.1.179, 2.3.1.41
   H+ + Hexanoyl-ACP + Malonyl-acyl-carrierprotein- => CO2 + 3-oxooctanoyl-acp + ACP  (cytosol)
   Genes: sequence_4_154916_156139 or sequence_4_156228_157802

10. (3R)-3-Hydroxyoctanoyl-[acyl-carrier-protein]:NADP+ oxidoreductase (rxn05341_c0), EC 2.3.1.85, 2.3.1.86
   NADP + (R)-3-Hydroxyoctanoyl-[acyl-carrier protein] <=> H+ + NADPH + 3-oxooctanoyl-acp  (cytosol)
   Genes: sequence_4_156228_157802

11. Hexanoyl-[acyl-carrier protein]:oxoacyl- and enoyl-reducing and thioester-hydrolysing) (rxn05357_c0), EC 2.3.1.86, 2.3.1.85
   H+ + NADPH + (2E)-Hexenoyl-[acp] => NADP + Hexanoyl-ACP  (cytosol)
   Genes: sequence_4_156228_157802

12. (3R)-3-Hydroxypalmitoyl-[acyl-carrier-protein] hydro-lyase (rxn05332_c0), EC 2.3.1.85, 2.3.1.86
   R-3-hydroxypalmitoyl-acyl-carrierprotein- <=> H2O + (2E)-Hexadecenoyl-[acp]  (cytosol)
   Genes: sequence_4_156228_157802

13. Hexadecanoyl-[acyl-carrier protein]:malonyl-CoA C-acyltransferase(decarboxylating, oxoacyl- and enoyl-reducing) (rxn05328_c0), EC 2.3.1.85, 2.3.1.86
   H+ + NADH + (2E)-Hexadecenoyl-[acp] => NAD + hexadecanoyl-acp  (cytosol)
   Genes: sequence_4_156228_157802

14. (3R)-3-Hydroxybutanoyl-[acyl-carrier-protein] hydro-lyase (rxn05334_c0), EC 2.3.1.85, 2.3.1.86
   (R)-3-Hydroxyoctanoyl-[acyl-carrier protein] => H2O + (2E)-Octenoyl-[acp]  (cytosol)
   Genes: sequence_4_156228_157802

15. Octanoyl-[acyl-carrier protein]:malonyl-CoA C-acyltransferase(decarboxylating, oxoacyl- and enoyl-reducing) (rxn05325_c0), EC 2.3.1.85, 2.3.1.86
   H+ + NADH + (2E)-Octenoyl-[acp] => NAD + Octanoyl-ACP  (cytosol)
   Genes: sequence_4_156228_157802

16. Octanoyl-[acyl-carrier protein]:malonyl-[acyl-carrier-protein] C-acyltransferase (decarboxylating) (rxn05343_c0), EC 2.3.1.179, 2.3.1.41
   H+ + Octanoyl-ACP + Malonyl-acyl-carrierprotein- => CO2 + 3-oxodecanoyl-acp + ACP  (cytosol)
   Genes: sequence_4_154916_156139 or sequence_4_156228_157802

17. (3R)-3-Hydroxydecanoyl-[acyl-carrier-protein]:NADP+ oxidoreductase (rxn05338_c0), EC 2.3.1.85, 2.3.1.86
   H+ + NADPH + 3-oxodecanoyl-acp => NADP + (R)-3-Hydroxydecanoyl-[acyl-carrier protein]  (cytosol)
   Genes: sequence_4_156228_157802

18. (3R)-3-Hydroxybutanoyl-[acyl-carrier-protein] hydro-lyase (rxn05333_c0), EC 2.3.1.85, 2.3.1.86
   (R)-3-Hydroxydecanoyl-[acyl-carrier protein] <=> H2O + (2E)-Decenoyl-[acp]  (cytosol)
   Genes: sequence_4_156228_157802

19. Decanoyl-[acyl-carrier protein]:malonyl-CoA C-acyltransferase(decarboxylating, oxoacyl- and enoyl-reducing) (rxn05327_c0), EC 2.3.1.85, 2.3.1.86
   H+ + NADH + (2E)-Decenoyl-[acp] => NAD + Decanoyl-ACP  (cytosol)
   Genes: sequence_4_156228_157802

20. Decanoyl-[acyl-carrier protein]:malonyl-[acyl-carrier-protein] C-acyltransferase (decarboxylating) (rxn05348_c0), EC 2.3.1.179, 2.3.1.41
   H+ + Decanoyl-ACP + Malonyl-acyl-carrierprotein- => CO2 + 3-oxododecanoyl-acp + ACP  (cytosol)
   Genes: sequence_4_154916_156139 or sequence_4_156228_157802

21. (3R)-3-Hydroxydodecanoyl-[acyl-carrier-protein]:NADP+ oxidoreductase (rxn05340_c0), EC 2.3.1.85, 2.3.1.86
   NADP + D-3-Hydroxydodecanoyl-[acp] <=> H+ + NADPH + 3-oxododecanoyl-acp  (cytosol)
   Genes: sequence_4_156228_157802

22. Octanoyl-[acyl-carrier protein]:malonyl-CoA C-acyltransferase(decarboxylating, oxoacyl- and enoyl-reducing and thioester-hydrolysing) (rxn05352_c0), EC 2.3.1.86, 2.3.1.85
   H+ + NADPH + (2E)-Octenoyl-[acp] => NADP + Octanoyl-ACP  (cytosol)
   Genes: sequence_4_156228_157802

23. (3R)-3-Hydroxypalmitoyl-[acyl-carrier-protein] hydro-lyase (rxn05335_c0), EC 2.3.1.85, 2.3.1.86
   HMA <=> H2O + (2E)-Tetradecenoyl-[acp]  (cytosol)
   Genes: sequence_4_156228_157802

24. Tetradecanoyl-[acyl-carrier protein]:malonyl-CoA C-acyltransferase(decarboxylating, oxoacyl- and enoyl-reducing) (rxn05323_c0), EC 2.3.1.85, 2.3.1.86
   H+ + NADH + (2E)-Tetradecenoyl-[acp] => NAD + Myristoyl-ACP  (cytosol)
   Genes: sequence_4_156228_157802

25. Tetradecanoyl-[acyl-carrier protein]:malonyl-[acyl-carrier-protein] C-acyltransferase (decarboxylating) (rxn05344_c0), EC 2.3.1.179, 2.3.1.41
   H+ + Myristoyl-ACP + Malonyl-acyl-carrierprotein- => CO2 + 3-oxohexadecanoyl-acp + ACP  (cytosol)
   Genes: sequence_4_154916_156139 or sequence_4_156228_157802

26. (3R)-3-Hydroxypalmitoyl-[acyl-carrier-protein]:NADP+ oxidoreductase (rxn05336_c0), EC 2.3.1.85, 2.3.1.86
   NADP + R-3-hydroxypalmitoyl-acyl-carrierprotein- <=> H+ + NADPH + 3-oxohexadecanoyl-acp  (cytosol)
   Genes: sequence_4_156228_157802

27. (3R)-3-Hydroxybutanoyl-[acyl-carrier protein]:NADP+ oxidoreductase (rxn05339_c0), EC 2.3.1.85, 2.3.1.86
   NADP + (R)-3-Hydroxybutanoyl-[acyl-carrier protein] <=> H+ + NADPH + Acetoacetyl-ACP  (cytosol)
   Genes: sequence_4_156228_157802

28. Dodecanoyl-[acyl-carrier protein]: malonyl-CoA C-acyltransferase(decarboxylating, oxoacyl- and enoyl-reducing and thioester-hydrolysing) (rxn05355_c0), EC 2.3.1.86, 2.3.1.85
   H+ + NADPH + (2E)-Dodecenoyl-[acp] => NADP + Dodecanoyl-ACP  (cytosol)
   Genes: sequence_4_156228_157802

29. 3-oxoacyl-[acyl-carrier-protein] synthase (n-C12:1) (rxn07997_c0), EC 2.3.1.179, 2.3.1.41
   H+ + Malonyl-acyl-carrierprotein- + cis-dec-3-enoyl-[acyl-carrier protein] => CO2 + ACP + 3-oxo-cis-dodec-5-enoyl-[acyl-carrier protein]  (cytosol)
   Genes: sequence_4_154916_156139

30. 3-oxoacyl-[acyl-carrier-protein] synthase (n-C14:1) (rxn07998_c0), EC 2.3.1.179, 2.3.1.41
   H+ + Malonyl-acyl-carrierprotein- + cis-dodec-5-enoyl-[acyl-carrier protein] => CO2 + ACP + 3-oxo-cis-myristol-7-eoyl-[acyl-carrier protein]  (cytosol)
   Genes: sequence_4_154916_156139

31. 3-oxoacyl-[acyl-carrier-protein] synthase (n-C16:1) (rxn08000_c0), EC 2.3.1.179, 2.3.1.41
   H+ + Malonyl-acyl-carrierprotein- + Tetradecenoyl-ACP => CO2 + ACP + 3-oxo-cis-palm-9-eoyl-[acyl-carrier protein]  (cytosol)
   Genes: sequence_4_154916_156139

32. 3-oxoacyl-[acyl-carrier-protein] synthase (n-C18:0) (rxn08001_c0), EC 2.3.1.179, 2.3.1.41
   H+ + Malonyl-acyl-carrierprotein- + Palmitoyl-ACP => CO2 + ACP + 3-Oxooctadecanoyl-[acyl-carrier protein]  (cytosol)
   Genes: sequence_4_154916_156139

33. 3-oxoacyl-[acyl-carrier-protein] synthase (n-C18:1) (rxn08002_c0), EC 2.3.1.179, 2.3.1.41
   H+ + Malonyl-acyl-carrierprotein- + Hexadecenoyl-ACP => CO2 + ACP + 3-oxo-cis-vacc-11-enoyl-[acyl-carrier protein]  (cytosol)
   Genes: sequence_4_154916_156139

34. b-ketoacyl synthetase (Iso-C14:0) (rxn13667_c0), EC 2.3.1.179, 2.3.1.41
   12 H+ + 8 NADPH + 4 Malonyl-acyl-carrierprotein- + Iso-C6:0 ACP => 4 H2O + 4 CO2 + 8 NADP + 4 ACP + Iso-C14:0 ACP  (cytosol)
   Genes: sequence_4_154916_156139

35. b-ketoacyl synthetase (Iso-C15:0) (rxn13668_c0), EC 2.3.1.179, 2.3.1.41
   12 H+ + 8 NADPH + 4 Malonyl-acyl-carrierprotein- + Iso-C7:0 ACP => 4 H2O + 4 CO2 + 8 NADP + 4 ACP + iso-C15:0 ACP  (cytosol)
   Genes: sequence_4_154916_156139

36. b-ketoacyl synthetase (C15:0) (rxn13669_c0), EC 2.3.1.179, 2.3.1.41
   15 H+ + 10 NADPH + 5 Malonyl-acyl-carrierprotein- + Fatty Acid (n-C5:0 ACP) => 5 H2O + 5 CO2 + 10 NADP + 5 ACP + pentadecanoyl-ACP (n-C15:0ACP)  (cytosol)
   Genes: sequence_4_154916_156139

37. b-ketoacyl synthetase (Iso-C16:0) (rxn13671_c0), EC 2.3.1.179, 2.3.1.41
   15 H+ + 10 NADPH + 5 Malonyl-acyl-carrierprotein- + Iso-C6:0 ACP => 5 H2O + 5 CO2 + 10 NADP + 5 ACP + Iso-C16:0 ACP  (cytosol)
   Genes: sequence_4_154916_156139

38. b-ketoacyl synthetase (C17:0) (rxn13673_c0), EC 2.3.1.179, 2.3.1.41
   18 H+ + 12 NADPH + 6 Malonyl-acyl-carrierprotein- + Fatty Acid (n-C5:0 ACP) => 6 H2O + 6 CO2 + 12 NADP + 6 ACP + heptadecanoyl-ACP (n-C17:0ACP)  (cytosol)
   Genes: sequence_4_154916_156139

39. MALONYL-ACPDECARBOX-RXN (rxn27984_c0), EC 2.3.1.179, 2.3.1.41
   H+ + Malonyl-acyl-carrierprotein- => CO2 + Acetyl-ACP  (cytosol)
   Genes: sequence_4_154916_156139

40. Acyl-[acyl-carrier-protein]:malonyl-[acyl-carrier-protein] C-acyltransferase (decarboxylating) (rxn05347_c0), EC 2.3.1.179, 2.3.1.41
   H+ + Malonyl-acyl-carrierprotein- + Acetyl-ACP => CO2 + Acetoacetyl-ACP + ACP  (cytosol)
   Genes: sequence_4_154916_156139 or sequence_4_156228_157802